# Carbon metabolism - Chlamydia trachomatis D-LC
KEGG pathway ctf01200
Organism: Chlamydia trachomatis D-LC (Prokaryotes > Bacteria > Chlamydiota > Chlamydia)
Derived from the reference map by orthology, which does not show that the pathway is active here.
Class: Pathway map

[Pentose phosphate pathway (Pentose phosphate cycle) (module M00004, complete in this genome)]
1. beta-D-Glucose 6-phosphate => D-Glucono-1,5-lactone 6-phosphate. beta-D-Glucose 6-phosphate + NADP+ <=> D-Glucono-1,5-lactone 6-phosphate + NADPH + H+ (R02736, EC 1.1.1.363, 1.1.1.49). Catalysed by glucose-6-phosphate 1-dehydrogenase: zwf (CTDLC_0185). Alternatively: beta-D-Glucose 6-phosphate + NAD+ <=> D-Glucono-1,5-lactone 6-phosphate + NADH + H+ (R10907, EC 1.1.1.363). Catalysed by glucose-6-phosphate 1-dehydrogenase: zwf.
2. D-Glucono-1,5-lactone 6-phosphate => 6-Phospho-D-gluconate. D-Glucono-1,5-lactone 6-phosphate + H2O <=> 6-Phospho-D-gluconate (R02035, EC 3.1.1.31). Catalysed by 6-phosphogluconolactonase: devB (CTDLC_0186).
3. 6-Phospho-D-gluconate => D-Ribulose 5-phosphate. 6-Phospho-D-gluconate + NADP+ <=> D-Ribulose 5-phosphate + CO2 + NADPH + H+ (R01528, EC 1.1.1.44). Catalysed by 6-phosphogluconate dehydrogenase: gnd (CTDLC_0063). Alternatively: 6-Phospho-D-gluconate + NAD+ <=> D-Ribulose 5-phosphate + CO2 + NADH + H+ (R10221, EC 1.1.1.343). Catalysed by 6-phosphogluconate dehydrogenase: gnd.
4. D-Ribulose 5-phosphate <=> D-Xylulose 5-phosphate (R01529, EC 5.1.3.1). Catalysed by ribulose-phosphate 3-epimerase: araD (CTDLC_0121).
5. From the product of step 3: D-Ribulose 5-phosphate <=> D-Ribose 5-phosphate. D-Ribose 5-phosphate <=> D-Ribulose 5-phosphate (R01056, EC 5.3.1.6). Catalysed by ribose 5-phosphate isomerase A: rpiA (CTDLC_0213).
6. D-Ribose 5-phosphate + D-Xylulose 5-phosphate <=> Sedoheptulose 7-phosphate + D-Glyceraldehyde 3-phosphate. Sedoheptulose 7-phosphate + D-Glyceraldehyde 3-phosphate <=> D-Ribose 5-phosphate + D-Xylulose 5-phosphate (R01641, EC 2.2.1.1). Catalysed by transketolase: tktB (CTDLC_0750).
7. Sedoheptulose 7-phosphate + D-Glyceraldehyde 3-phosphate <=> D-Erythrose 4-phosphate + D-Fructose 6-phosphate (R08575, EC 2.2.1.2). Catalysed by transaldolase: tal (CTDLC_0313).
8. D-Erythrose 4-phosphate + D-Xylulose 5-phosphate <=> D-Fructose 6-phosphate + D-Glyceraldehyde 3-phosphate. D-Fructose 6-phosphate + D-Glyceraldehyde 3-phosphate <=> D-Erythrose 4-phosphate + D-Xylulose 5-phosphate (R01067, EC 2.2.1.1). Catalysed by transketolase: tktB.
9. D-Fructose 6-phosphate <=> alpha-D-Glucose 6-phosphate. alpha-D-Glucose 6-phosphate <=> D-Fructose 6-phosphate (R13199, EC 5.3.1.9). Catalysed by glucose-6-phosphate isomerase: pgi (CTDLC_0378).
10. alpha-D-Glucose 6-phosphate <=> beta-D-Glucose 6-phosphate (R02739, EC 5.3.1.9). Catalysed by glucose-6-phosphate isomerase: pgi.

[Glycolysis, core module involving three-carbon compounds (module M00002, complete in this genome)]
1. Glycerone phosphate <=> D-Glyceraldehyde 3-phosphate. D-Glyceraldehyde 3-phosphate <=> Glycerone phosphate (R01015, EC 5.3.1.1). Catalysed by triosephosphate isomerase (TIM): tpiA (CTDLC_0328).
2. D-Glyceraldehyde 3-phosphate <=> 3-Phospho-D-glyceroyl phosphate. D-Glyceraldehyde 3-phosphate + Orthophosphate + NAD+ <=> 3-Phospho-D-glyceroyl phosphate + NADH + H+ (R01061, EC 1.2.1.12). Catalysed by glyceraldehyde 3-phosphate dehydrogenase (phosphorylating): gapA (CTDLC_0505).
3. 3-Phospho-D-glyceroyl phosphate <=> 3-Phospho-D-glycerate. ATP + 3-Phospho-D-glycerate <=> ADP + 3-Phospho-D-glyceroyl phosphate (R01512, EC 2.7.2.3). Catalysed by phosphoglycerate kinase: pgk (CTDLC_0693).
4. 3-Phospho-D-glycerate <=> 2-Phospho-D-glycerate. 2-Phospho-D-glycerate <=> 3-Phospho-D-glycerate (R01518, EC 5.4.2.11). Catalysed by 2,3-bisphosphoglycerate-dependent phosphoglycerate mutase: pgm (CTDLC_0722).
5. 2-Phospho-D-glycerate <=> Phosphoenolpyruvate. 2-Phospho-D-glycerate <=> Phosphoenolpyruvate + H2O (R00658, EC 4.2.1.11). Catalysed by enolase 1/2/3: eno (CTDLC_0587).
6. Phosphoenolpyruvate => Pyruvate. ATP + Pyruvate <=> ADP + Phosphoenolpyruvate (R00200, EC 2.7.1.40). Catalysed by pyruvate kinase: pykF (CTDLC_0332).

[Citrate cycle, second carbon oxidation, 2-oxoglutarate => oxaloacetate (module M00011, complete in this genome)]
1. 2-Oxoglutarate + Enzyme N6-(lipoyl)lysine => [Dihydrolipoyllysine-residue succinyltransferase] S-succinyldihydrolipoyllysine. 2-Oxoglutarate + Thiamin diphosphate <=> 3-Carboxy-1-hydroxypropyl-ThPP + CO2 (R00621, EC 1.2.4.2). Catalysed by 2-oxoglutarate dehydrogenase E1 component: sucA (CTDLC_0054). Then: 3-Carboxy-1-hydroxypropyl-ThPP + Enzyme N6-(lipoyl)lysine <=> [Dihydrolipoyllysine-residue succinyltransferase] S-succinyldihydrolipoyllysine + Thiamin diphosphate (R03316, EC 1.2.4.2). Catalysed by 2-oxoglutarate dehydrogenase E1 component: sucA. Alternatively: 2-Oxoglutarate + Enzyme N6-(lipoyl)lysine <=> [Dihydrolipoyllysine-residue succinyltransferase] S-succinyldihydrolipoyllysine + CO2 (R01700, EC 1.2.4.2). Catalysed by 2-oxoglutarate dehydrogenase E1 component: sucA.
2. [Dihydrolipoyllysine-residue succinyltransferase] S-succinyldihydrolipoyllysine => Succinyl-CoA + Enzyme N6-(dihydrolipoyl)lysine. Succinyl-CoA + Enzyme N6-(dihydrolipoyl)lysine <=> CoA + [Dihydrolipoyllysine-residue succinyltransferase] S-succinyldihydrolipoyllysine (R02570, EC 2.3.1.61). Catalysed by 2-oxoglutarate dehydrogenase E2 component (dihydrolipoamide succinyltransferase): sucB_1 (CTDLC_0055), sucB_2 (CTDLC_0400).
3. Enzyme N6-(dihydrolipoyl)lysine => Enzyme N6-(lipoyl)lysine. Enzyme N6-(dihydrolipoyl)lysine + NAD+ <=> Enzyme N6-(lipoyl)lysine + NADH + H+ (R07618, EC 1.8.1.4). Catalysed by dihydrolipoyl dehydrogenase: lpdA (CTDLC_0557).
4. Succinyl-CoA <=> Succinate. ATP + Succinate + CoA <=> ADP + Orthophosphate + Succinyl-CoA (R00405, EC 6.2.1.5). Catalysed by succinyl-CoA synthetase alpha subunit: sucD (CTDLC_0822); succinyl-CoA synthetase beta subunit: sucC (CTDLC_0821).
5. Succinate <=> Fumarate. Quinone + Succinate <=> Hydroquinone + Fumarate (R02164, EC 1.3.5.1). Catalysed by succinate dehydrogenase flavoprotein subunit: sdhA (CTDLC_0592); succinate dehydrogenase iron-sulfur subunit: sdhB (CTDLC_0591); succinate dehydrogenase cytochrome b subunit: sdhC (CTDLC_0593).
6. Fumarate <=> (S)-Malate. (S)-Malate <=> Fumarate + H2O (R01082, EC 4.2.1.2). Catalysed by fumarate hydratase, class II: fumC (CTDLC_0855).
7. (S)-Malate <=> Oxaloacetate. (S)-Malate + NAD+ <=> Oxaloacetate + NADH + H+ (R00342, EC 1.1.1.37). Catalysed by malate dehydrogenase: mdhC (CTDLC_0376).

[Reductive pentose phosphate cycle (Calvin cycle) (module M00165, partly present)]
1. CO2 + D-Ribulose 1,5-bisphosphate => 3-Phospho-D-glycerate. Reaction R00024. No gene is listed for this step.
2. 3-Phospho-D-glycerate <=> 3-Phospho-D-glyceroyl phosphate. Reaction R01512 (pgk), as in step 3 of module M00002.
3. 3-Phospho-D-glyceroyl phosphate <=> D-Glyceraldehyde 3-phosphate. Reaction R01061 (gapA), as in step 2 of module M00002.
4. D-Glyceraldehyde 3-phosphate <=> Glycerone phosphate. Reaction R01015 (tpiA), as in step 1 of module M00002.
5. D-Glyceraldehyde 3-phosphate + Glycerone phosphate <=> D-Fructose 1,6-bisphosphate. D-Fructose 1,6-bisphosphate <=> Glycerone phosphate + D-Glyceraldehyde 3-phosphate (R01068, EC 4.1.2.13). Catalysed by fructose-bisphosphate aldolase, class I: dhnA (CTDLC_0215).
6. D-Fructose 1,6-bisphosphate => D-Fructose 6-phosphate. Reaction R00762. No gene is listed for this step.
7. D-Fructose 6-phosphate + D-Glyceraldehyde 3-phosphate <=> D-Erythrose 4-phosphate + D-Xylulose 5-phosphate. Reaction R01067 (tktB), as in step 8 of module M00004.
8. D-Erythrose 4-phosphate + Glycerone phosphate => Sedoheptulose 1,7-bisphosphate. Sedoheptulose 1,7-bisphosphate <=> Glycerone phosphate + D-Erythrose 4-phosphate (R01829, EC 4.1.2.13). Catalysed by fructose-bisphosphate aldolase, class I: dhnA.
9. From the product of step 7: D-Erythrose 4-phosphate + D-Fructose 6-phosphate <=> Sedoheptulose 7-phosphate + D-Glyceraldehyde 3-phosphate. Reaction R08575 (tal), as in step 7 of module M00004.
10. From the product of step 8: Sedoheptulose 1,7-bisphosphate => Sedoheptulose 7-phosphate. Reaction R01845. No gene is listed for this step.
11. Sedoheptulose 7-phosphate + D-Glyceraldehyde 3-phosphate <=> D-Ribose 5-phosphate + D-Xylulose 5-phosphate. Reaction R01641 (tktB), as in step 6 of module M00004.
12. D-Ribose 5-phosphate <=> D-Ribulose 5-phosphate. Reaction R01056 (rpiA), as in step 5 of module M00004.
13. From the product of step 11: D-Xylulose 5-phosphate <=> D-Ribulose 5-phosphate. Reaction R01529 (araD), as in step 4 of module M00004.
14. D-Ribulose 5-phosphate => D-Ribulose 1,5-bisphosphate. Reaction R01523. No gene is listed for this step.

[Further reactions]
Acetyl-CoA => Malonyl-CoA. ATP + Acetyl-CoA + HCO3- <=> ADP + Orthophosphate + Malonyl-CoA (R00742, EC 6.4.1.2). Catalysed by acetyl-CoA carboxylase, biotin carboxylase subunit: accC (CTDLC_0124); acetyl-CoA carboxylase carboxyl transferase subunit alpha: accA (CTDLC_0265); acetyl-CoA carboxylase carboxyl transferase subunit beta: accD (CTDLC_0293); acetyl-CoA carboxylase biotin carboxyl carrier protein: accB (CTDLC_0123).
D-Fructose 6-phosphate => D-Fructose 1,6-bisphosphate. ATP + D-Fructose 6-phosphate <=> ADP + D-Fructose 1,6-bisphosphate (R00756, EC 2.7.1.11). Catalysed by 6-phosphofructokinase 1: pfkA_1 (CTDLC_0205).
Glycine => L-Serine. 5,10-Methylenetetrahydrofolate + Glycine + H2O <=> Tetrahydrofolate + L-Serine (R00945, EC 2.1.2.1). Catalysed by glycine hydroxymethyltransferase: glyA (CTDLC_0432).
Glycine => Ammonia. Glycine + Tetrahydrofolate + NAD+ <=> 5,10-Methylenetetrahydrofolate + Ammonia + CO2 + NADH + H+ (R01221, EC 1.4.1.27). Catalysed by dihydrolipoyl dehydrogenase: lpdA; glycine cleavage system H protein: gcsH (CTDLC_0282).
10-Formyltetrahydrofolate => 5,10-Methenyltetrahydrofolate. 5,10-Methenyltetrahydrofolate + H2O <=> 10-Formyltetrahydrofolate + H+ (R01655, EC 3.5.4.9). Catalysed by methylenetetrahydrofolate dehydrogenase (NADP+) / methenyltetrahydrofolate cyclohydrolase: folD (CTDLC_0078).
5,10-Methenyltetrahydrofolate => 5,10-Methylenetetrahydrofolate. 5,10-Methylenetetrahydrofolate + NADP+ <=> 5,10-Methenyltetrahydrofolate + NADPH (R01220, EC 1.5.1.5). Catalysed by methylenetetrahydrofolate dehydrogenase (NADP+) / methenyltetrahydrofolate cyclohydrolase: folD.
Dihydrolipoylprotein => Lipoylprotein. Dihydrolipoylprotein + NAD+ <=> Lipoylprotein + NADH + H+ (R03815, EC 1.8.1.4). Catalysed by dihydrolipoyl dehydrogenase: lpdA.
Pyruvate => Acetyl-CoA. Pyruvate + CoA + NAD+ <=> Acetyl-CoA + CO2 + NADH + H+ (R00209, EC 1.2.1.104). Catalysed by pyruvate dehydrogenase E1 component subunit alpha: pdhA (CTDLC_0245); pyruvate dehydrogenase E1 component subunit beta: pdhB (CTDLC_0246); dihydrolipoyl dehydrogenase: lpdA; pyruvate dehydrogenase E2 component (dihydrolipoyllysine-residue acetyltransferase): pdhC (CTDLC_0247).
2-Oxoglutarate => Succinyl-CoA. 2-Oxoglutarate + CoA + NAD+ <=> Succinyl-CoA + CO2 + NADH + H+ (R08549, EC 1.2.1.105). Catalysed by 2-oxoglutarate dehydrogenase E1 component: sucA; dihydrolipoyl dehydrogenase: lpdA; 2-oxoglutarate dehydrogenase E2 component (dihydrolipoamide succinyltransferase): sucB_1, sucB_2.
alpha-D-Glucose 6-phosphate <=> beta-D-Fructose 6-phosphate (R02740, EC 5.3.1.9). Catalysed by glucose-6-phosphate isomerase: pgi.

[Modules complete in this genome]
Citrate cycle, second carbon oxidation, 2-oxoglutarate => oxaloacetate (M00011)
Glycolysis, core module involving three-carbon compounds (M00002)
Pentose phosphate pathway (Pentose phosphate cycle) (M00004)
Pentose phosphate pathway, oxidative phase, glucose-6P => ribulose-5P (M00006)
Pentose phosphate pathway, non-oxidative phase, fructose-6P => ribose-5P (M00007)
Pyruvate oxidation, pyruvate => acetyl-CoA (M00307)
